One subsystem of Path2Models BMID000000142330, a genome-scale metabolic model of Bacillus thuringiensis MC28: 1 reaction and 6 genes.
The model assigns no subsystems; reactions are grouped by the KEGG pathway of their KEGG reaction, so a group may be only a fragment of its pathway. Arrows are two-way because the pipeline did not curate directions.

1. Acetyl-CoA:carbon-dioxide ligase (ADP-forming), EC 6.4.1.2
   H(+) + malonyl-CoA(5-) + ADP + phosphate <=> acetyl-CoA(4-) + ATP + bicarbonate  (intracellular)
   Genes: MC28_1730 or MC28_1731 or MC28_3476 or MC28_3477 or MC28_3878 or MC28_3879
   KEGG R00742

Genes: MC28_1730, MC28_1731, MC28_3476, MC28_3477, MC28_3878, MC28_3879

Subsystem: Aflatoxin biosynthesis